Purine and Pyrimidine Biosynthesis in Massilibacterium senegalense mt8
Subsystem of EMBL GEMs Massilibacterium senegalense mt8, a genome-scale metabolic model of Massilibacterium senegalense mt8. It holds 17 reactions and 20 genes.
The model file names no subsystems; reactions are grouped by the subsystem or pathway that their identifiers have in BiGG, VMH, KEGG or MetaCyc, so a group may be only a fragment of its pathway.

1. Adenylosuccinate synthase, EC 6.3.4.4
   L-Aspartate + GTP + IMP -> N6-(1,2-Dicarboxyethyl)-AMP + GDP + 2 H+ + Phosphate  (cytosol)
   Genes: WP_062200874.1

2. Adenylsuccinate lyase, EC 4.3.2.2
   N6-(1,2-Dicarboxyethyl)-AMP <-> AMP + Fumarate  (cytosol)
   Genes: WP_062197178.1

3. Adenylosuccinate lyase, EC 4.3.2.2
   (S)-2-[5-Amino-1-(5-phospho-D-ribosyl)imidazole-4-carboxamido]succinate <-> 5-Amino-1-(5-Phospho-D-ribosyl)imidazole-4-carboxamide + Fumarate  (cytosol)
   Genes: WP_062197178.1

4. Phosphoribosylaminoimidazolecarboxamide formyltransferase, EC 2.1.2.3
   10-Formyltetrahydrofolate + 5-Amino-1-(5-Phospho-D-ribosyl)imidazole-4-carboxamide <-> 5-Formamido-1-(5-phospho-D-ribosyl)imidazole-4-carboxamide + 5,6,7,8-Tetrahydrofolate  (cytosol)
   Genes: WP_062197171.1

5. Phosphoribosylglycinamide formyltransferase, EC 2.1.2.2
   10-Formyltetrahydrofolate + N1-(5-Phospho-D-ribosyl)glycinamide <-> N2-Formyl-N1-(5-phospho-D-ribosyl)glycinamide + H+ + 5,6,7,8-Tetrahydrofolate  (cytosol)
   Genes: WP_062197172.1

6. Aspartate carbamoyltransferase, EC 2.1.3.2
   L-Aspartate + Carbamoyl phosphate -> N-Carbamoyl-L-aspartate + H+ + Phosphate  (cytosol)
   Genes: WP_062197791.1

7. Dihydroorotase, EC 3.5.2.3
   (S)-Dihydroorotate + H2O <-> N-Carbamoyl-L-aspartate + H+  (cytosol)
   Genes: WP_062197020.1 or WP_062197792.1

8. CTP synthase (glutamine), EC 6.3.4.2
   ATP + L-Glutamine + H2O + UTP -> ADP + CTP + L-Glutamate + 2 H+ + Phosphate  (cytosol)
   Genes: WP_062200150.1

9. Dihydoorotic acid dehydrogenase  irreversible, EC 1.3.99.11
   (S)-Dihydroorotate + O2 -> Hydrogen peroxide + Orotate  (cytosol)
   Genes: WP_062197795.1 and WP_062197796.1

10. Orotate phosphoribosyltransferase, EC 2.4.2.10
   Orotidine 5'-phosphate + Diphosphate <-> Orotate + 5-Phospho-alpha-D-ribose 1-diphosphate  (cytosol)
   Genes: WP_062197797.1

11. Glutamine phosphoribosyldiphosphate amidotransferase, EC 2.4.2.14
   L-Glutamine + H2O + 5-Phospho-alpha-D-ribose 1-diphosphate -> L-Glutamate + Diphosphate + 5-Phospho-beta-D-ribosylamine  (cytosol)
   Genes: WP_062197174.1

12. Phosphoribosylglycinamide synthase, EC 6.3.4.13
   ATP + Glycine + 5-Phospho-beta-D-ribosylamine <-> ADP + N1-(5-Phospho-D-ribosyl)glycinamide + H+ + Phosphate  (cytosol)
   Genes: WP_062197170.1

13. IMP dehydrogenase, EC 1.1.1.205
   H2O + IMP + NAD+ -> H+ + NADH + Xanthosine 5'-phosphate  (cytosol)
   Genes: WP_062197743.1 or WP_062200929.1 or WP_074018098.1

14. GMP synthase, EC 6.3.5.2
   ATP + L-Glutamine + H2O + Xanthosine 5'-phosphate -> AMP + L-Glutamate + GMP + 2 H+ + Diphosphate  (cytosol)
   Genes: WP_062197194.1

15. Guanylate kinase  GMPdATP, EC 2.7.4.8
   DATP + GMP <-> DADP + GDP  (cytosol)
   Genes: WP_062197802.1

16. Orotidine-5'-phosphate decarboxylase, EC 4.1.1.23
   H+ + Orotidine 5'-phosphate -> CO2 + UMP  (cytosol)
   Genes: WP_062201120.1

17. Phosphoribosylaminoimidazolesuccinocarboxamide synthase, EC 6.3.2.6
   5-amino-1-(5-phospho-D-ribosyl)imidazole-4-carboxylate + L-Aspartate + ATP -> (S)-2-[5-Amino-1-(5-phospho-D-ribosyl)imidazole-4-carboxamido]succinate + ADP + H+ + Phosphate  (cytosol)
   Genes: WP_062200411.1